One subsystem of SRR9205966.asm1 (Gibbons-Lab/2021_microbiome_course_data), a genome-scale metabolic model of an organism or community that the file does not name: 5 reactions and 5 genes.
The model file names no subsystems; reactions are grouped by the subsystem or pathway that their identifiers have in BiGG, VMH, KEGG or MetaCyc, so a group may be only a fragment of its pathway.

reaction | equation | compartment | EC | gene rule | PMID
L Alaninylglutamate  LalaLglu  transport via ABC system  periplasm | L-alanine-L-glutamate [periplasm] + ATP [cytosol] + H2O [cytosol] -> L-alanine-L-glutamate [cytosol] + ADP [cytosol] + H+ [cytosol] + Phosphate [cytosol] | several | - | k141_31_29 | -
Carnosine transport via ABC system  periplasm | ATP [cytosol] + L-Carnosine [periplasm] + H2O [cytosol] -> ADP [cytosol] + L-Carnosine [cytosol] + H+ [cytosol] + Phosphate [cytosol] | several | - | k141_31_29 | -
Phenylacetaldehyde transport via ABC system  periplasm | ATP [cytosol] + H2O [cytosol] + Phenylacetaldehyde [periplasm] -> ADP [cytosol] + H+ [cytosol] + Phenylacetaldehyde [cytosol] + Phosphate [cytosol] | several | - | k141_29_11 | -
Urea transport via ABC system (periplasm) | ATP [cytosol] + H2O [cytosol] + Urea [periplasm] -> ADP [cytosol] + H+ [cytosol] + Phosphate [cytosol] + Urea [cytosol] | several | - | (k141_30_15 and k141_72_2) or (k141_57_88 and k141_72_2) | -
Pentanesulfonate transport via ABC system  periplasm | ATP [cytosol] + H2O [cytosol] + Pentanesulfonate [periplasm] -> ADP [cytosol] + H+ [cytosol] + Pentanesulfonate [cytosol] + Phosphate [cytosol] | several | - | k141_72_2 | -

Genes: k141_31_29, k141_29_11, k141_30_15, k141_72_2, k141_57_88

Subsystem: Transport, ABC system